A KEGG organism pathway
Organism: Cutibacterium acnes TypeIA2 P.acn33 (Prokaryotes > Bacteria > Actinomycetota > Cutibacterium)
Genes are placed on KEGG's reference pathway by orthology. The organism may not use every step.

[Interactions and regulation (reference wiring, genes placed by orthology)]
Orthophosphate is linked to TIA2EST2_01730 [senX3] (relation type not given).
TIA2EST2_01730 [senX3] activates TIA2EST2_01725 [regX3] by phosphorylation.
TIA2EST2_01725 [regX3] induces expression of TIA2EST2_01635 [pstS] and TIA2EST2_01730 [senX3].
Potassium cation activates TIA2EST2_00585 [kdpD].
TIA2EST2_00585 [kdpD] activates TIA2EST2_00590 [kdpE] by phosphorylation.
TIA2EST2_00590 [kdpE] induces expression of TIA2EST2_00570 [kdpA], TIA2EST2_00575 [kdpB] and TIA2EST2_00580 [kdpC].
TIA2EST2_01965 [desK] activates TIA2EST2_01970 [desR] by phosphorylation.
TIA2EST2_10225 [mprB] activates TIA2EST2_10220 [mprA] by phosphorylation.
TIA2EST2_10220 [mprA] induces expression of TIA2EST2_11230 [pepD].
TIA2EST2_06555 [mtrB] activates TIA2EST2_06560 [mtrA] by phosphorylation.
TIA2EST2_06560 [mtrA] induces expression of TIA2EST2_00005 [dnaA].

[Genes]
TIA2EST2_00005: chromosomal replication initiator protein DnaA [K02313]
TIA2EST2_00190: type II/IV secretion system protein [K02283; EC 7.4.2.8]
TIA2EST2_00195: type II secretion system F domain protein [K12510]
TIA2EST2_00200: type II secretion system F domain protein [K12511]
TIA2EST2_00205: pilus assembly protein Flp/PilA [K02651]
TIA2EST2_00570: potassium-transporting ATPase subunit A [K01546]
TIA2EST2_00575: K+-transporting ATPase, B subunit [K01547; EC 7.2.2.6]
TIA2EST2_00580: K+-transporting ATPase, C subunit [K01548]
TIA2EST2_00585: Osmosensitive K+ channel histidine kinase KdpD [K07646; EC 2.7.13.3]
TIA2EST2_00590: DNA-binding response regulator KdpE [K07667]
TIA2EST2_00745: UDP-N-acetylglucosamine 2-epimerase [K01791; EC 5.1.3.14]
TIA2EST2_00865: cytochrome d ubiquinol oxidase, subunit II [K00426; EC 7.1.1.7]
TIA2EST2_00870: cytochrome D ubiquinol oxidase subunit I [K00425; EC 7.1.1.7]
TIA2EST2_01075: transcriptional regulator [K10914]
TIA2EST2_01115: secretory protein [K02283; EC 7.4.2.8]
TIA2EST2_01120: hypothetical protein [K12510]
TIA2EST2_01500: malate dehydrogenase [K00027; EC 1.1.1.38]
TIA2EST2_01635: phosphate ABC transporter, phosphate-binding protein PstS [K02040]
TIA2EST2_01725: Phosphate regulon transcriptional regulatory protein PhoB, Sensory transduction protein regX3 [K07776]
TIA2EST2_01730: ATPase/histidine kinase/DNA gyrase B/HSP90 domain protein [K07768; EC 2.7.13.3]
TIA2EST2_01965: histidine kinase [K07778; EC 2.7.13.3]
TIA2EST2_01970: putative Two-component system response regulator [K07693]
TIA2EST2_02450: nitrate reductase gamma subunit [K00374; EC 1.7.5.1, 1.7.99.-]
TIA2EST2_02455: nitrate reductase molybdenum cofactor assembly chaperone [K00373]
TIA2EST2_02460: nitrate reductase, beta subunit [K00371; EC 1.7.5.1, 1.7.99.-]
TIA2EST2_02465: nitrate reductase alpha chain [K00370; EC 1.7.5.1, 1.7.99.-]
TIA2EST2_03195: cytochrome oxidase assembly protein [K02259; EC 1.17.99.9]
TIA2EST2_03275: Glutamine synthetase type I [K01915; EC 6.3.1.2]
TIA2EST2_03310: glutamine synthetase [K01915; EC 6.3.1.2]
TIA2EST2_04345: malate dehydrogenase [K00027; EC 1.1.1.38]
TIA2EST2_05320: oxalate/formate-specific permease [K08177]
TIA2EST2_06555: ATPase/histidine kinase/DNA gyrase B/HSP90 domain protein [K07654; EC 2.7.13.3]
TIA2EST2_06560: transcriptional regulatory protein, C-terminal domain protein [K07670]
TIA2EST2_07730: cytochrome oxidase assembly protein [K02259; EC 1.17.99.9]
TIA2EST2_09325: HpcH/HpaI aldolase/citrate lyase family protein [K01644; EC 4.1.3.34]
TIA2EST2_10210: low molecular weight phosphotyrosine protein phosphatase [K25307; EC 3.1.3.48]
TIA2EST2_10220: transcriptional regulatory protein, C-terminal domain protein [K07669]
TIA2EST2_10225: ATPase/histidine kinase/DNA gyrase B/HSP90 domain protein [K07653; EC 2.7.13.3]
TIA2EST2_11230: trypsin-like serine protease [K08372; EC 3.4.21.-]

[Compounds on the reference map, across all species]
Oxygen; Orthophosphate; Pyruvate; L-Glutamate; D-Glucose; Manganese; Oxaloacetate; Zinc cation; Succinate; L-Aspartate; L-Glutamine; Copper; Nitrite; D-Glucose 6-phosphate; Fumarate; (S)-Malate; Citrate; Acetoacetate; CO; Potassium cation; Nitrate; Hydrogen; Nickel; Magnesium cation; Ubiquinone; Nitric oxide; L-Noradrenaline; Nitrogen; L-Adrenaline; Menaquinone; L-Fucose; Trimethylamine N-oxide; Bacitracin; Tetrathionate; (3R)-3-Hydroxydodecanoyl-[acyl-carrier protein]; 2-Demethylmenaquinone; Fe-enterobactin; Vancomycin; Lead; Polymyxin B; N-(3-(S)-Hydroxybutyryl)homoserine lactone; 3-Hydroxy-palmitic acid methyl ester; Ramoplanin A2; Colistin sulfate; Fe3+; AI-2; 3',5'-Cyclic diGMP; CAI-1; 12-Methyltetradecanoic acid; cis-11-Methyl-2-dodecenoic acid; AIP-1; CSP; AIP-2; AIP-3; AIP-4; AgrD1 peptide

This pathway is Two-component system - Cutibacterium acnes TypeIA2 P.acn33.
KEGG pathway paz02020
Class: Environmental Information Processing > Signal transduction

Two-component signal transduction systems enable bacteria to sense, respond, and adapt to changes in their environment or in their intracellular state. Each two-component system consists of a sensor protein-histidine kinase (HK) and a response regulator (RR). In the prototypical two-component pathway, the sensor HK phosphorylates its own conserved His residue in response to a signal(s) in the environment. Subsequently, the phosphoryl group of HK is transferred onto a specific Asp residue on the RR. The activated RR can then effect changes in cellular physiology, often by regulating gene expression. Two-component pathways thus often enable cells to sense and respond to stimuli by inducing changes in transcription.

[Related pathways]
Oxidative phosphorylation; Peptidoglycan biosynthesis; Nitrogen metabolism; Bacterial secretion system
